One subsystem of Escherichia_coli_str_K_12_substr_MG1655.mat&Lactobacillus_plantarum_JDM1.mat (Aruldoss-Immanuel/Community_model), a genome-scale metabolic model of Escherichia coli: 41 reactions and 35 genes.

- Maltose + maltotriose -> D-glucose + Maltotetraose in the c org1. Amylomaltase (maltotriose), encoded by 511145.12.peg.3512_org1.
- Maltose + phosphate <-> beta D-Glucose 1-phosphate + D-glucose in the c org1. Maltose phosphorylase, encoded by 511145.12.peg.1372_org1.
- phosphate + Trehalose <-> beta D-Glucose 1-phosphate + D-glucose in the c org1. alpha,alpha-Trehalose:orthophosphate beta-D-glucosyltransferase, encoded by 511145.12.peg.1372_org1.
- Maltose + Maltotetraose -> D-glucose + maltopentaose in the c org1. Amylomaltase (maltotetraose), encoded by 511145.12.peg.3512_org1.
- Maltose + maltopentaose -> D-glucose + Maltohexaose in the c org1. Amylomaltase (maltopentaose), encoded by 511145.12.peg.3512_org1.
- Maltose + Maltohexaose -> D-glucose + maltoheptaose in the c org1. Amylomaltase (maltohexaose), encoded by 511145.12.peg.3512_org1.
- maltoheptaose + phosphate <-> D-Glucose 1-phosphate + Maltohexaose in the c org1. Maltodextrin phosphorylase (maltoheptaose), encoded by 511145.12.peg.3513_org1.
- Glycogen + H+ + phosphate <-> D-Glucose 1-phosphate + glycogen(n-1) in the c org1. Glycogen phosphorylase, encoded by 511145.12.peg.3513_org1 or 511145.12.peg.3525_org1.
- maltopentaose + phosphate <-> D-Glucose 1-phosphate + Maltotetraose in the c org1. Maltodextrin phosphorylase (maltopentaose), encoded by 511145.12.peg.3513_org1.
- Maltohexaose + phosphate <-> D-Glucose 1-phosphate + maltopentaose in the c org1. Maltodextrin phosphorylase (maltohexaose), encoded by 511145.12.peg.3513_org1.
- ADP alpha-D-glucoside(2-) + glycogen(n-1) <-> ADP + Glycogen in the c org1. Glycogen synthase ADPGlc, encoded by 511145.12.peg.3526_org1.
- cellobiose + H2O <-> 2 beta D-glucose in the c org1. 1,4-beta-D-Glucan glucohydrolase, reversible, encoded by 511145.12.peg.2212_org1.
- H2O + Maltose -> 2 D-glucose in the c org1. Alpha-Glucosidase, encoded by 511145.12.peg.419_org1.
- H2O + Maltose 6-phosphate -> D-Glucose 6-phosphate + D-glucose in the c org1. maltose-6-phosphate hydrolase, encoded by 511145.12.peg.3802_org1 and 511145.12.peg.3803_org1.
- D-Glucose 6-phosphate + UDPglucose -> H+ + alpha,alpha-Trehalose 6-phosphate + UDP in the c org1. alpha,alpha-trehalose-phosphate synthase (UDP-forming), encoded by 511145.12.peg.1977_org1.
- H2O + alpha,alpha-Trehalose 6-phosphate -> D-Glucose 6-phosphate + D-glucose in the c org1. trehalose-6-phosphate hydrolase, encoded by 511145.12.peg.4371_org1.
- H2O + alpha,alpha-Trehalose 6-phosphate -> phosphate + Trehalose in the c org1. trehalose-phosphatase, encoded by 511145.12.peg.1978_org1.
- H2O + Trehalose -> 2 D-glucose in the c org1. Alpha, Alpha-Trehalase, encoded by 511145.12.peg.1243_org1 or 511145.12.peg.3628_org1.
- Acetyl-CoA + Maltose <-> Acetyl-maltose + CoA in the c org1. maltose O-acetyltransferase, encoded by 511145.12.peg.477_org1.
- H2O + UDPglucose -> D-Glucose 1-phosphate + 2 H+ + UMP in the c org1. UDPglucose Pyrophosphohydrolase, encoded by 511145.12.peg.500_org1.
- cellobiose + H2O -> 2 D-glucose in the c org2. 1,4-beta-D-Glucan glucohydrolase, encoded by 644042.15.peg.2995_org2 or 644042.15.peg.2914_org2 or 644042.15.peg.2901_org2.
- H2O + alpha-Methyl-D-glucoside <-> D-glucose + methanol in the c org2. beta-glucosidase (methyl-alpha-D-glucoside), encoded by 644042.15.peg.2995_org2 or 644042.15.peg.2914_org2 or 644042.15.peg.2901_org2.
- H2O + beta-Methylglucoside <-> D-glucose + methanol in the c org2. beta-glucosidase, encoded by 644042.15.peg.2995_org2 or 644042.15.peg.2914_org2 or 644042.15.peg.2901_org2.
- Maltose + phosphate <-> beta D-Glucose 1-phosphate + D-glucose in the c org2. Maltose phosphorylase, encoded by (644042.15.peg.2917_org2 or 644042.15.peg.170_org2 or 644042.15.peg.1490_org2) and (644042.15.peg.2917_org2 or 644042.15.peg.170_org2 or 644042.15.peg.1490_org2).
- phosphate + Trehalose <-> beta D-Glucose 1-phosphate + D-glucose in the c org2. alpha,alpha-Trehalose:orthophosphate beta-D-glucosyltransferase, encoded by (644042.15.peg.2917_org2 or 644042.15.peg.170_org2 or 644042.15.peg.1490_org2) and (644042.15.peg.2917_org2 or 644042.15.peg.170_org2 or 644042.15.peg.1490_org2).
- cellobiose + H2O <-> 2 beta D-glucose in the c org2. 1,4-beta-D-Glucan glucohydrolase, reversible, encoded by 644042.15.peg.2995_org2 or 644042.15.peg.2914_org2 or 644042.15.peg.2901_org2.
- Dextrin + 5 H2O -> 6 D-glucose in the c org2. Maltodextrin glucosidase (dextrin), encoded by 644042.15.peg.2993_org2 or 644042.15.peg.163_org2 or 644042.15.peg.178_org2.
- H2O + Sucrose 6-phosphate -> D-Fructose + D-Glucose 6-phosphate in the c org2. beta-fructofuranosidase, no gene assigned.
- phosphate + alpha,alpha-Trehalose 6-phosphate <-> D-Glucose 1-phosphate + D-Glucose 6-phosphate in the c org2. trehalose 6-phosphate:phosphate b-D-glucosyltransferase, encoded by 644042.15.peg.26_org2.
- Glycogen + H+ + phosphate <-> D-Glucose 1-phosphate + glycogen(n-1) in the c org2. Glycogen phosphorylase, encoded by 644042.15.peg.22_org2.
- ADP alpha-D-glucoside(2-) + glycogen(n-1) <-> ADP + Glycogen in the c org2. Glycogen synthase ADPGlc, encoded by 644042.15.peg.21_org2.
- H2O + Isomaltose, Brachiose -> 2 D-glucose in the c org2. Isomaltose 6-alpha-D-glucanohydrolase, encoded by 644042.15.peg.2993_org2 or 644042.15.peg.163_org2 or 644042.15.peg.178_org2.
- H2O + Maltose 6-phosphate -> D-Glucose 6-phosphate + D-glucose in the c org2. maltose-6-phosphate hydrolase, encoded by 644042.15.peg.2990_org2 or 644042.15.peg.2986_org2.
- H2O + maltoheptaose -> D-glucose + Maltohexaose in the c org2. Maltodextrin glucosidase (maltoheptaose), encoded by 644042.15.peg.2993_org2 or 644042.15.peg.163_org2 or 644042.15.peg.178_org2.
- H2O + Maltohexaose -> D-glucose + maltopentaose in the c org2. Maltodextrin glucosidase (maltohexaose), encoded by 644042.15.peg.2993_org2 or 644042.15.peg.163_org2 or 644042.15.peg.178_org2.
- H2O + maltopentaose -> D-glucose + Maltotetraose in the c org2. Maltodextrin glucosidase (maltopentaose), encoded by 644042.15.peg.2993_org2 or 644042.15.peg.163_org2 or 644042.15.peg.178_org2.
- H2O + Maltotetraose -> D-glucose + maltotriose in the c org2. Maltodextrin glucosidase (maltotetraose), encoded by 644042.15.peg.2993_org2 or 644042.15.peg.163_org2 or 644042.15.peg.178_org2.
- H2O + maltotriose -> D-glucose + Maltose in the c org2. Maltodextrin Glucosidase (Maltotriose), encoded by 644042.15.peg.2993_org2 or 644042.15.peg.163_org2 or 644042.15.peg.178_org2.
- H2O + Maltose -> 2 D-glucose in the c org2. Alpha-Glucosidase, encoded by (644042.15.peg.2993_org2 or 644042.15.peg.163_org2 or 644042.15.peg.178_org2) or (644042.15.peg.181_org2 or 644042.15.peg.2920_org2).
- Acetyl-CoA + Maltose <-> Acetyl-maltose + CoA in the c org2. maltose O-acetyltransferase, encoded by 644042.15.peg.2937_org2 or 644042.15.peg.2114_org2.
- H2O + alpha,alpha-Trehalose 6-phosphate -> D-Glucose 6-phosphate + D-glucose in the c org2. trehalose-6-phosphate hydrolase, encoded by 644042.15.peg.234_org2.

Subsystem: Starch and sucrose metabolism